A KEGG organism pathway
Organism: Lysinibacillus irui (Prokaryotes > Bacteria > Bacilli > Lysinibacillus)
Projected from a reference pathway through KEGG orthologs, so not all of it need apply to this organism.
Only part of this genome's gene assignments is listed here. (part 1 of 2)

Reaction sequence 1
1) Cob(II)yrinate a,c diamide => Adenosyl cobyrinate a,c diamide. 2 ATP + 2 Cob(II)yrinate a,c diamide + [Reduced NADPH---hemoprotein reductase] <=> 2 Triphosphate + 2 Adenosyl cobyrinate a,c diamide + [Oxidized NADPH---hemoprotein reductase] (R12184, EC 2.5.1.17). Catalysed by cob(I)alamin adenosyltransferase: OU989_02405, OU989_20520; cob(I)alamin adenosyltransferase: OU989_13490.
2) Adenosyl cobyrinate a,c diamide => Adenosyl cobyrinate hexaamide. Adenosyl cobyrinate a,c diamide + 4 L-Glutamine + 4 ATP + 4 H2O <=> Adenosyl cobyrinate hexaamide + 4 L-Glutamate + 4 Orthophosphate + 4 ADP (R05225, EC 6.3.5.10). Catalysed by adenosylcobyric acid synthase: OU989_13485.
3) Adenosyl cobyrinate hexaamide => Adenosyl cobinamide. ATP + Adenosyl cobyrinate hexaamide + (R)-1-Aminopropan-2-ol <=> ADP + Orthophosphate + Adenosyl cobinamide (R07302, EC 6.3.1.10). Catalysed by adenosylcobinamide-phosphate synthase: cbiB (OU989_09060).
4) Adenosyl cobinamide => Adenosyl cobinamide phosphate. Adenosyl cobinamide + ATP <=> Adenosyl cobinamide phosphate + ADP (R05221, EC 2.7.1.156). Catalysed by adenosylcobinamide kinase / adenosylcobinamide-phosphate guanylyltransferase: OU989_09075. Alternatively: Adenosyl cobinamide + GTP <=> Adenosyl cobinamide phosphate + GDP (R06558, EC 2.7.1.156). Catalysed by adenosylcobinamide kinase / adenosylcobinamide-phosphate guanylyltransferase: OU989_09075.
Alternative to steps 3-4: Adenosyl cobyrinate hexaamide => Adenosyl cobinamide phosphate. Adenosyl cobyrinate hexaamide + D-1-Aminopropan-2-ol O-phosphate + ATP <=> Adenosyl cobinamide phosphate + ADP + Orthophosphate (R06529, EC 6.3.1.10). Catalysed by adenosylcobinamide-phosphate synthase: cbiB.
5) Adenosyl cobinamide phosphate => Adenosine-GDP-cobinamide. Adenosyl cobinamide phosphate + GTP <=> Adenosine-GDP-cobinamide + Diphosphate (R05222, EC 2.7.7.62). Catalysed by adenosylcobinamide kinase / adenosylcobinamide-phosphate guanylyltransferase: OU989_09075.
6) New starting compound: Dimethylbenzimidazole => N1-(5-Phospho-alpha-D-ribosyl)-5,6-dimethylbenzimidazole. Nicotinate D-ribonucleotide + Dimethylbenzimidazole <=> Nicotinate + N1-(5-Phospho-alpha-D-ribosyl)-5,6-dimethylbenzimidazole + H+ (R04148, EC 2.4.2.21). Catalysed by nicotinate-nucleotide--dimethylbenzimidazole phosphoribosyltransferase: cobT (OU989_05335).
7) N1-(5-Phospho-alpha-D-ribosyl)-5,6-dimethylbenzimidazole => alpha-Ribazole. N1-(5-Phospho-alpha-D-ribosyl)-5,6-dimethylbenzimidazole + H2O <=> alpha-Ribazole + Orthophosphate (R04594, EC 3.1.3.73). Catalysed by alpha-ribazole phosphatase: OU989_09085.
8) Adenosine-GDP-cobinamide + alpha-Ribazole => Cobamide coenzyme. Cobamide coenzyme + GMP <=> Adenosine-GDP-cobinamide + alpha-Ribazole (R05223, EC 2.7.8.26). Catalysed by adenosylcobinamide-GDP ribazoletransferase: cobS (OU989_09080).

Reaction sequence 2
1) L-Glutamyl-tRNA(Glu) => (S)-4-Amino-5-oxopentanoate. L-Glutamyl-tRNA(Glu) + NADPH + H+ <=> (S)-4-Amino-5-oxopentanoate + tRNA(Glu) + NADP+ (R04109, EC 1.2.1.70). Catalysed by glutamyl-tRNA reductase: hemA (OU989_15765).
2) (S)-4-Amino-5-oxopentanoate => 5-Aminolevulinate. 5-Aminolevulinate <=> (S)-4-Amino-5-oxopentanoate (R02272, EC 5.4.3.8). Catalysed by glutamate-1-semialdehyde 2,1-aminomutase: hemL (OU989_15740), OU989_18995.
3) 5-Aminolevulinate => Porphobilinogen. 2 5-Aminolevulinate <=> Porphobilinogen + 2 H2O (R00036, EC 4.2.1.24). Catalysed by porphobilinogen synthase: hemB (OU989_15745).
4) Porphobilinogen => Hydroxymethylbilane. 4 Porphobilinogen + H2O <=> Hydroxymethylbilane + 4 Ammonia (R00084, EC 2.5.1.61). Catalysed by hydroxymethylbilane synthase: hemC (OU989_15755).
5) Hydroxymethylbilane => Uroporphyrinogen III. Hydroxymethylbilane <=> Uroporphyrinogen III + H2O (R03165, EC 4.2.1.75). Catalysed by uroporphyrinogen-III synthase: OU989_15750.
6) Uroporphyrinogen III => Coproporphyrinogen III. Uroporphyrinogen III <=> Coproporphyrinogen III + 4 CO2 (R03197, EC 4.1.1.37). Catalysed by uroporphyrinogen decarboxylase: hemE (OU989_18555).
7) Coproporphyrinogen III => Coproporphyrin III. Coproporphyrinogen III + 3 Oxygen <=> Coproporphyrin III + 3 Hydrogen peroxide (R04178, EC 1.3.3.15). Catalysed by protoporphyrinogen/coproporphyrinogen III oxidase: hemY (OU989_18545), OU989_19700.
8) Coproporphyrin III => Fe-coproporphyrin III. Fe-coproporphyrin III + 2 H+ <=> Coproporphyrin III + Fe2+ (R11329, EC 4.99.1.9). Catalysed by protoporphyrin/coproporphyrin ferrochelatase: hemH (OU989_18550).
9) Fe-coproporphyrin III => Heme. Fe-coproporphyrin III + 2 Hydrogen peroxide <=> Heme + 2 CO2 + 4 H2O (R11522, EC 1.3.98.5). Catalysed by hydrogen peroxide-dependent heme synthase: OU989_02295.

Reaction sequence 3
1) L-Glutamyl-tRNA(Glu) => (S)-4-Amino-5-oxopentanoate. Reaction R04109 (hemA), as in step 1 of reaction sequence 2.
2) (S)-4-Amino-5-oxopentanoate => 5-Aminolevulinate. Reaction R02272 (hemL, OU989_18995), as in step 2 of reaction sequence 2.
3) 5-Aminolevulinate => Porphobilinogen. Reaction R00036 (hemB), as in step 3 of reaction sequence 2.
4) Porphobilinogen => Hydroxymethylbilane. Reaction R00084 (hemC), as in step 4 of reaction sequence 2.
5) Hydroxymethylbilane => Uroporphyrinogen III. Reaction R03165 (OU989_15750), as in step 5 of reaction sequence 2.
6) Uroporphyrinogen III => Precorrin 2. 2 S-Adenosyl-L-methionine + Uroporphyrinogen III <=> 2 S-Adenosyl-L-homocysteine + Precorrin 2 (R03194, EC 2.1.1.107). Catalysed by uroporphyrin-III C-methyltransferase: cobA (OU989_13500), cobA (OU989_17530).
7) Precorrin 2 => Sirohydrochlorin. Precorrin 2 + NAD+ <=> Sirohydrochlorin + NADH + H+ (R03947, EC 1.3.1.76). Catalysed by precorrin-2 dehydrogenase: OU989_13505.
8) Sirohydrochlorin => Siroheme. Siroheme + 2 H+ <=> Fe2+ + Sirohydrochlorin (R02864, EC 4.99.1.4). Catalysed by sirohydrochlorin ferrochelatase: OU989_17525.

Reaction sequence 4 (genes listed for only part of it)
1) GTP => Formamidopyrimidine nucleoside triphosphate. GTP + H2O <=> Formamidopyrimidine nucleoside triphosphate (R00428, EC 3.5.4.16). Catalysed by GTP cyclohydrolase IA: folE (OU989_06695).
2) Formamidopyrimidine nucleoside triphosphate => 2,5-Diaminopyrimidine nucleoside triphosphate. Formamidopyrimidine nucleoside triphosphate + H2O <=> 2,5-Diaminopyrimidine nucleoside triphosphate + Formate (R05046, EC 3.5.4.16). Catalysed by GTP cyclohydrolase IA: folE.
3) 2,5-Diaminopyrimidine nucleoside triphosphate <=> 2,5-Diamino-6-(5'-triphosphoryl-3',4'-trihydroxy-2'-oxopentyl)-amino-4-oxopyrimidine (R05048, EC 3.5.4.16). Catalysed by GTP cyclohydrolase IA: folE.
4) 2,5-Diamino-6-(5'-triphosphoryl-3',4'-trihydroxy-2'-oxopentyl)-amino-4-oxopyrimidine => 7,8-Dihydroneopterin 3'-triphosphate. 7,8-Dihydroneopterin 3'-triphosphate + H2O <=> 2,5-Diamino-6-(5'-triphosphoryl-3',4'-trihydroxy-2'-oxopentyl)-amino-4-oxopyrimidine (R04639, EC 3.5.4.16). Catalysed by GTP cyclohydrolase IA: folE.
5) 7,8-Dihydroneopterin 3'-triphosphate => Dihydroneopterin phosphate. Reaction R04638.
6) Dihydroneopterin phosphate => 7,8-Dihydroneopterin. Reaction R04621.
Alternative to steps 5-6: 7,8-Dihydroneopterin 3'-triphosphate => 7,8-Dihydroneopterin. 7,8-Dihydroneopterin 3'-triphosphate + 3 H2O <=> 7,8-Dihydroneopterin + 3 Orthophosphate (R04620, EC 3.1.3.1). Catalysed by alkaline phosphatase: OU989_18215.
7) 7,8-Dihydroneopterin => 6-(Hydroxymethyl)-7,8-dihydropterin. 7,8-Dihydroneopterin <=> Glycolaldehyde + 6-(Hydroxymethyl)-7,8-dihydropterin (R03504, EC 4.1.2.25). Catalysed by 7,8-dihydroneopterin aldolase/epimerase/oxygenase: folB (OU989_00525).
8) 6-(Hydroxymethyl)-7,8-dihydropterin => 6-Hydroxymethyl-7,8-dihydropterin diphosphate. ATP + 6-(Hydroxymethyl)-7,8-dihydropterin <=> AMP + 6-Hydroxymethyl-7,8-dihydropterin diphosphate (R03503, EC 2.7.6.3). Catalysed by 2-amino-4-hydroxy-6-hydroxymethyldihydropteridine diphosphokinase: folK (OU989_00530).
9) From the product of step 7: 6-(Hydroxymethyl)-7,8-dihydropterin => Dihydropteroate. 6-(Hydroxymethyl)-7,8-dihydropterin + 4-Aminobenzoate <=> Dihydropteroate + H2O (R03066, EC 2.5.1.15). Catalysed by dihydropteroate synthase: folP (OU989_00520).
10) From the product of step 8: 6-Hydroxymethyl-7,8-dihydropterin diphosphate => Dihydropteroate. 6-Hydroxymethyl-7,8-dihydropterin diphosphate + 4-Aminobenzoate <=> Diphosphate + Dihydropteroate (R03067, EC 2.5.1.15). Catalysed by dihydropteroate synthase: folP.
11) Dihydropteroate => Dihydrofolate. ATP + Dihydropteroate + L-Glutamate <=> ADP + Orthophosphate + Dihydrofolate (R02237, EC 6.3.2.12, 6.3.2.17). Catalysed by dihydrofolate synthase / folylpolyglutamate synthase: OU989_15710, OU989_15715.
12) Dihydrofolate <=> Tetrahydrofolate. Tetrahydrofolate + NAD+ <=> Dihydrofolate + NADH + H+ (R00936, EC 1.5.1.3). Catalysed by dihydrofolate reductase: folA (OU989_10400). Alternatively: Tetrahydrofolate + NADP+ <=> Dihydrofolate + NADPH + H+ (R00939, EC 1.5.1.3). Catalysed by dihydrofolate reductase: folA.

Reaction sequence 5
1) UMP <=> UDP. ATP + UMP <=> ADP + UDP (R00158, EC 2.7.4.22). Catalysed by uridylate kinase: pyrH (OU989_04890).
2) UDP <=> UTP. ATP + UDP <=> ADP + UTP (R00156, EC 2.7.4.6). Catalysed by nucleoside-diphosphate kinase: ndk (OU989_06720).
3) UTP => CTP. ATP + UTP + Ammonia <=> ADP + Orthophosphate + CTP (R00571, EC 6.3.4.2). Catalysed by CTP synthase: OU989_02460. Alternatively: ATP + UTP + L-Glutamine + H2O <=> ADP + Orthophosphate + CTP + L-Glutamate (R00573, EC 6.3.4.2). Catalysed by CTP synthase: OU989_02460.
4) CTP <=> CDP. ATP + CDP <=> ADP + CTP (R00570, EC 2.7.4.6). Catalysed by nucleoside-diphosphate kinase: ndk.

Reaction sequence 6
1) L-Aspartate => Iminoaspartate. L-Aspartate + Oxygen <=> Iminoaspartate + Hydrogen peroxide (R00481, EC 1.4.3.16). Catalysed by L-aspartate oxidase: nadB (OU989_17185).
2) Iminoaspartate => Quinolinate. Quinolinate + 2 H2O + Orthophosphate <=> Iminoaspartate + Glycerone phosphate (R04292, EC 2.5.1.72). Catalysed by quinolinate synthase: nadA (OU989_17195).
3) Quinolinate => Nicotinate D-ribonucleotide. Nicotinate D-ribonucleotide + Diphosphate + CO2 <=> Quinolinate + 5-Phospho-alpha-D-ribose 1-diphosphate (R03348, EC 2.4.2.19). Catalysed by nicotinate-nucleotide pyrophosphorylase (carboxylating): nadC (OU989_17190).
4) Nicotinate D-ribonucleotide => Deamino-NAD+. ATP + Nicotinate D-ribonucleotide <=> Diphosphate + Deamino-NAD+ (R03005, EC 2.7.7.18). Catalysed by nicotinate-nucleotide adenylyltransferase: nadD (OU989_01045), OU989_15210.
5) Deamino-NAD+ => NAD+. ATP + Deamino-NAD+ + Ammonia <=> AMP + Diphosphate + NAD+ (R00189, EC 6.3.1.5). Catalysed by NAD+ synthase: nadE (OU989_19630).

Reaction sequence 7
1) Pantothenate => D-4'-Phosphopantothenate. ATP + Pantothenate <=> ADP + D-4'-Phosphopantothenate (R03018, EC 2.7.1.33). Catalysed by type III pantothenate kinase: OU989_00485; type II pantothenate kinase: coaW (OU989_07685).
2) D-4'-Phosphopantothenate => (R)-4'-Phosphopantothenoyl-L-cysteine. CTP + D-4'-Phosphopantothenate + L-Cysteine <=> CMP + Diphosphate + (R)-4'-Phosphopantothenoyl-L-cysteine (R04231, EC 6.3.2.5). Catalysed by phosphopantothenoylcysteine decarboxylase / phosphopantothenate---cysteine ligase: coaBC (OU989_04420).
3) (R)-4'-Phosphopantothenoyl-L-cysteine => Pantetheine 4'-phosphate. (R)-4'-Phosphopantothenoyl-L-cysteine <=> Pantetheine 4'-phosphate + CO2 (R03269, EC 4.1.1.36). Catalysed by phosphopantothenoylcysteine decarboxylase / phosphopantothenate---cysteine ligase: coaBC.
4) Pantetheine 4'-phosphate => Dephospho-CoA. ATP + Pantetheine 4'-phosphate <=> Diphosphate + Dephospho-CoA (R03035, EC 2.7.7.3). Catalysed by pantetheine-phosphate adenylyltransferase: coaD (OU989_04095).
5) Dephospho-CoA => CoA. ATP + Dephospho-CoA <=> ADP + CoA (R00130, EC 2.7.1.24). Catalysed by dephospho-CoA kinase: coaE (OU989_16335).

Reaction sequence 8
1) GTP => (8S)-3',8-Cyclo-7,8-dihydroguanosine 5'-triphosphate. GTP + S-Adenosyl-L-methionine + Reduced acceptor <=> (8S)-3',8-Cyclo-7,8-dihydroguanosine 5'-triphosphate + 5'-Deoxyadenosine + L-Methionine + Acceptor (R09394, EC 4.1.99.22). Catalysed by GTP 3',8-cyclase: moaA (OU989_12825).
2) (8S)-3',8-Cyclo-7,8-dihydroguanosine 5'-triphosphate => Precursor Z. (8S)-3',8-Cyclo-7,8-dihydroguanosine 5'-triphosphate + H2O <=> Precursor Z + Diphosphate (R11372, EC 4.6.1.17). Catalysed by cyclic pyranopterin monophosphate synthase: moaC (OU989_12820).
3) Precursor Z => Molybdopterin. Precursor Z + 2 Thiocarboxy-[sulfur-carrier protein] <=> Molybdopterin + 2 Sulfur-carrier protein (R09395, EC 2.8.1.12). Catalysed by molybdopterin synthase catalytic subunit: OU989_12790.
4) Molybdopterin => Adenylated molybdopterin. ATP + Molybdopterin <=> Diphosphate + Adenylated molybdopterin (R09726, EC 2.7.7.75). Catalysed by molybdopterin adenylyltransferase: OU989_12810.
5) Adenylated molybdopterin => Molybdoenzyme molybdenum cofactor. Adenylated molybdopterin + Molybdate <=> Molybdoenzyme molybdenum cofactor + AMP + H2O (R09735, EC 2.10.1.1). Catalysed by molybdopterin molybdotransferase: OU989_12800.

Reaction sequence 9
1) IMP => N6-(1,2-Dicarboxyethyl)-AMP. GTP + IMP + L-Aspartate <=> GDP + Orthophosphate + N6-(1,2-Dicarboxyethyl)-AMP (R01135, EC 6.3.4.4). Catalysed by adenylosuccinate synthase: OU989_22330.
2) N6-(1,2-Dicarboxyethyl)-AMP => AMP. N6-(1,2-Dicarboxyethyl)-AMP <=> Fumarate + AMP (R01083, EC 4.3.2.2). Catalysed by adenylosuccinate lyase: purB (OU989_19555).
3) AMP => ADP. ATP + AMP <=> 2 ADP (R00127, EC 2.7.4.3). Catalysed by adenylate kinase: OU989_21540.
4) ADP => ATP. ATP + NDP <=> ADP + Nucleoside triphosphate (R00331, EC 2.7.4.6). Catalysed by nucleoside-diphosphate kinase: ndk.

Reaction sequence 10
1) Tetrahydrofolate => 5,10-Methylenetetrahydrofolate. 5,10-Methylenetetrahydrofolate + Glycine + H2O <=> Tetrahydrofolate + L-Serine (R00945, EC 2.1.2.1). Catalysed by glycine hydroxymethyltransferase: OU989_02580.
2) 5,10-Methylenetetrahydrofolate <=> 5,10-Methenyltetrahydrofolate. 5,10-Methylenetetrahydrofolate + NADP+ <=> 5,10-Methenyltetrahydrofolate + NADPH (R01220, EC 1.5.1.5). Catalysed by methylenetetrahydrofolate dehydrogenase (NADP+) / methenyltetrahydrofolate cyclohydrolase: folD (OU989_13875).
3) 5,10-Methenyltetrahydrofolate <=> 10-Formyltetrahydrofolate. 5,10-Methenyltetrahydrofolate + H2O <=> 10-Formyltetrahydrofolate + H+ (R01655, EC 3.5.4.9). Catalysed by methylenetetrahydrofolate dehydrogenase (NADP+) / methenyltetrahydrofolate cyclohydrolase: folD.
4) 10-Formyltetrahydrofolate => Tetrahydrofolate. Tetrahydrofolate + Formate + ATP <=> ADP + Orthophosphate + 10-Formyltetrahydrofolate (R00943, EC 6.3.4.3). Catalysed by formate--tetrahydrofolate ligase: OU989_07820.

Reaction sequence 11
1) Octanoyl-[acp] => [Glycine cleavage system H]-N6-octanoyl-L-lysine. Octanoyl-[acp] + Glycine cleavage system H <=> [Glycine cleavage system H]-N6-octanoyl-L-lysine + Acyl-carrier protein (R12428, EC 2.3.1.181). Catalysed by lipoyl(octanoyl) transferase: OU989_14035.
2) [Glycine cleavage system H]-N6-octanoyl-L-lysine => Dihydrolipoylprotein. [Glycine cleavage system H]-N6-octanoyl-L-lysine + [Fe-S] cluster scaffold protein carrying a [4Fe-4S]2+ cluster + 2 S-Adenosyl-L-methionine + 2 Reduced [2Fe-2S] ferredoxin + 8 H+ <=> Dihydrolipoylprotein + [Fe-S] cluster scaffold protein + 2 Hydrogen sulfide + 4 Fe2+ + 2 L-Methionine + 2 5'-Deoxyadenosine + 2 Oxidized [2Fe-2S] ferredoxin (R12424, EC 2.8.1.8). Catalysed by lipoyl synthase: lipA (OU989_17650).
3) Dihydrolipoylprotein => Enzyme N6-(dihydrolipoyl)lysine. Dihydrolipoylprotein + Lipoyl-carrier protein E2 <=> Glycine cleavage system H + Enzyme N6-(dihydrolipoyl)lysine (R12432, EC 2.3.1.204). Catalysed by lipoyl-[GcvH]:protein N-lipoyltransferase: OU989_02300.

Reaction sequence 12
1) Uroporphyrinogen III => Precorrin 2. Reaction R03194 (cobA), as in step 6 of reaction sequence 3.
2) Precorrin 2 => Sirohydrochlorin. Reaction R03947 (OU989_13505), as in step 7 of reaction sequence 3.
3) Sirohydrochlorin => Cobalt-sirohydrochlorin. Sirohydrochlorin + Cobalt ion <=> Cobalt-sirohydrochlorin + 2 H+ (R05807, EC 4.99.1.3). Catalysed by sirohydrochlorin cobaltochelatase: OU989_13550.
4) Cobalt-sirohydrochlorin => Cobalt-factor III. Cobalt-sirohydrochlorin + S-Adenosyl-L-methionine <=> Cobalt-factor III + S-Adenosyl-L-homocysteine (R05808, EC 2.1.1.151). Catalysed by precorrin-2/cobalt-factor-2 C20-methyltransferase: cobI (OU989_13525).
5) Cobalt-factor III => Cobalt-precorrin 4. S-Adenosyl-L-methionine + Cobalt-factor III + Reduced acceptor <=> S-Adenosyl-L-homocysteine + Cobalt-precorrin 4 + Acceptor (R11580, EC 2.1.1.272). Catalysed by cobalt-factor III methyltransferase: cobJ (OU989_13555).
6) Cobalt-precorrin 4 => Cobalt-precorrin 5A. Cobalt-precorrin 4 + S-Adenosyl-L-methionine <=> Cobalt-precorrin 5A + S-Adenosyl-L-homocysteine (R05810, EC 2.1.1.271). Catalysed by precorrin-4/cobalt-precorrin-4 C11-methyltransferase: cobM (OU989_13520).
7) Cobalt-precorrin 5A => Cobalt-precorrin 5B. Cobalt-precorrin 5A + H2O <=> Cobalt-precorrin 5B + Acetaldehyde (R07772, EC 3.7.1.12). Catalysed by cobalt-precorrin 5A hydrolase: OU989_13515.
8) Cobalt-precorrin 5B => Cobalt-precorrin 6. Cobalt-precorrin 5B + S-Adenosyl-L-methionine <=> Cobalt-precorrin 6 + S-Adenosyl-L-homocysteine (R07773, EC 2.1.1.195). Catalysed by cobalt-precorrin-5B (C1)-methyltransferase: OU989_13535.
9) Cobalt-precorrin 6 => Cobalt-dihydro-precorrin 6. Cobalt-precorrin 6 + NADH + H+ <=> Cobalt-dihydro-precorrin 6 + NAD+ (R05812, EC 1.3.1.106). Catalysed by precorrin-6A/cobalt-precorrin-6A reductase: cobK (OU989_13545).
10) Cobalt-dihydro-precorrin 6 => Cobalt-precorrin 7. Cobalt-dihydro-precorrin 6 + S-Adenosyl-L-methionine <=> Cobalt-precorrin 7 + S-Adenosyl-L-homocysteine + CO2 (R07774, EC 2.1.1.196). Catalysed by precorrin-6B C5,15-methyltransferase / cobalt-precorrin-6B C5,C15-methyltransferase: cbiE (OU989_13530).
11) Cobalt-precorrin 7 => Cobalt-precorrin 8. Cobalt-precorrin 7 + S-Adenosyl-L-methionine <=> Cobalt-precorrin 8 + S-Adenosyl-L-homocysteine (R07775, EC 2.1.1.289). Catalysed by precorrin-6B C5,15-methyltransferase / cobalt-precorrin-6B C5,C15-methyltransferase: cbiE.
12) Cobalt-precorrin 8 <=> Cobyrinate (R05814, EC 5.4.99.60). Catalysed by precorrin-8X/cobalt-precorrin-8 methylmutase: OU989_13540.
13) Cobyrinate => Cob(II)yrinate a,c diamide. Cobyrinate + 2 L-Glutamine + 2 ATP + 2 H2O <=> Cob(II)yrinate a,c diamide + 2 L-Glutamate + 2 ADP + 2 Orthophosphate (R05815, EC 6.3.5.11). Catalysed by cobyrinic acid a,c-diamide synthase: OU989_13510.

Reaction sequence 13
1) L-Glutamate => L-Glutamyl-tRNA(Glu). tRNA(Glu) + L-Glutamate + ATP <=> L-Glutamyl-tRNA(Glu) + Diphosphate + AMP (R05578, EC 6.1.1.24). Catalysed by nondiscriminating glutamyl-tRNA synthetase: gltX (OU989_21785).
2) L-Glutamyl-tRNA(Glu) => (S)-4-Amino-5-oxopentanoate. Reaction R04109 (hemA), as in step 1 of reaction sequence 2.
3) (S)-4-Amino-5-oxopentanoate => 5-Aminolevulinate. Reaction R02272 (hemL, OU989_18995), as in step 2 of reaction sequence 2.
4) 5-Aminolevulinate => Porphobilinogen. Reaction R00036 (hemB), as in step 3 of reaction sequence 2.
5) Porphobilinogen => Hydroxymethylbilane. Reaction R00084 (hemC), as in step 4 of reaction sequence 2.
6) Hydroxymethylbilane => Uroporphyrinogen III. Reaction R03165 (OU989_15750), as in step 5 of reaction sequence 2.
7) Uroporphyrinogen III => Coproporphyrinogen III. Reaction R03197 (hemE), as in step 6 of reaction sequence 2.
8) Coproporphyrinogen III => Protoporphyrinogen IX. Coproporphyrinogen III + 2 S-Adenosyl-L-methionine <=> Protoporphyrinogen IX + 2 CO2 + 2 L-Methionine + 2 5'-Deoxyadenosine (R06895, EC 1.3.98.3). Catalysed by oxygen-independent coproporphyrinogen III oxidase: hemW (OU989_15050), OU989_18695.
9) Protoporphyrinogen IX => Protoporphyrin. Protoporphyrinogen IX + 3 Oxygen <=> Protoporphyrin + 3 Hydrogen peroxide (R03222, EC 1.3.3.4). Catalysed by protoporphyrinogen/coproporphyrinogen III oxidase: hemY, OU989_19700.
10) Protoporphyrin => Heme. Protoporphyrin + Fe2+ <=> Heme + 2 H+ (R00310, EC 4.98.1.1). Catalysed by protoporphyrin/coproporphyrin ferrochelatase: hemH.

Reaction sequence 14
1) GTP => 2,5-Diamino-6-(5-phospho-D-ribosylamino)pyrimidin-4(3H)-one. GTP + 4 H2O <=> Formate + 2,5-Diamino-6-(5-phospho-D-ribosylamino)pyrimidin-4(3H)-one + 2 Orthophosphate (R00425, EC 3.5.4.25). Catalysed by GTP cyclohydrolase II: OU989_06050.
2) 2,5-Diamino-6-(5-phospho-D-ribosylamino)pyrimidin-4(3H)-one => 5-Amino-6-(5'-phosphoribosylamino)uracil. 2,5-Diamino-6-(5-phospho-D-ribosylamino)pyrimidin-4(3H)-one + H2O <=> 5-Amino-6-(5'-phosphoribosylamino)uracil + Ammonia (R03459, EC 3.5.4.26). Catalysed by diaminohydroxyphosphoribosylaminopyrimidine deaminase / 5-amino-6-(5-phosphoribosylamino)uracil reductase: ribD (OU989_06055).
3) 5-Amino-6-(5'-phosphoribosylamino)uracil => 5-Amino-6-(5'-phospho-D-ribitylamino)uracil. 5-Amino-6-(5'-phospho-D-ribitylamino)uracil + NADP+ <=> 5-Amino-6-(5'-phosphoribosylamino)uracil + NADPH + H+ (R03458, EC 1.1.1.193). Catalysed by diaminohydroxyphosphoribosylaminopyrimidine deaminase / 5-amino-6-(5-phosphoribosylamino)uracil reductase: ribD.
4) 5-Amino-6-(5'-phospho-D-ribitylamino)uracil => 5-Amino-6-(1-D-ribitylamino)uracil. 5-Amino-6-(5'-phospho-D-ribitylamino)uracil + H2O <=> 5-Amino-6-(1-D-ribitylamino)uracil + Orthophosphate (R07280, EC 3.1.3.104). Catalysed by 5-amino-6-(5-phospho-D-ribitylamino)uracil phosphatase: OU989_03235.

Name of this pathway: Biosynthesis of cofactors - Lysinibacillus irui
KEGG pathway liu01240
Class: Pathway map
